One subsystem of Cecum.out.p_ctg.gfa.seq.fa.len.circular.fa.045 (ParkinsonLab/ChickenGIT_modeling), a genome-scale metabolic model of an organism or community that the file does not name: 5 reactions and 1 gene.

1. Phenylethylalcohol:NAD+ oxidoreductase, EC 1.1.1.1
   NAD + 2-phenylethanol ⇌ H+ + NADH + alpha-Tolualdehyde  (cytosol)
   Genes: Cecum_out_p_ctg_gfa_seq_fa_len_circular__1209064_1206512
   KEGG R02611; MetaNetX MNXR95722

2. 4-Hydroxyphenylethanol:NAD+ oxidoreductase, EC 1.1.1.1
   NAD + Tyrosol ⇌ H+ + NADH + 4-Hydroxyphenylacetaldehyde  (cytosol)
   Genes: Cecum_out_p_ctg_gfa_seq_fa_len_circular__1209064_1206512
   KEGG R04304; MetaNetX MNXR108795

3. p-Methylbenzaldehyde:NADP+ oxidoreductase, EC 1.2.1.28
   H2O + NADP + p-Tolualdehyde ⇌ 2 H+ + NADPH + Toluate  (cytosol)
   KEGG R05289; MetaNetX MNXR109459

4. rxn03934, EC 1.2.1.28
   H2O + NADP + o-Tolualdehyde ⇌ 2 H+ + NADPH + o-Toluate  (cytosol)
   KEGG R05663; MetaNetX MNXR109745

5. rxn03935, EC 1.2.1.28
   H2O + NADP + m-Tolualdehyde ⇌ 2 H+ + NADPH + m-toluate  (cytosol)
   KEGG R05664; MetaNetX MNXR109746

Subsystem: m-cresol degradation